Bacterial secretion system - Leifsonia sp. ZF2019
KEGG pathway leiz03070
Organism: Leifsonia sp. ZF2019 (Prokaryotes > Bacteria > Actinomycetota > Leifsonia)
Genes are placed on KEGG's reference pathway by orthology. The organism may not use every step.
Only part of this genome's gene assignments is listed here.
Class: Environmental Information Processing > Membrane transport

[Genes]
secA (IT072_06125): preprotein translocase subunit SecA [K03070; EC 7.4.2.8]
secE (IT072_04475): preprotein translocase subunit SecE [K03073]
secF (IT072_11750): preprotein translocase subunit SecF [K03074]
secG (IT072_11315): preprotein translocase subunit SecG [K03075]
secY (IT072_16080): preprotein translocase subunit SecY [K03076]
ffh (IT072_09155): signal recognition particle subunit SRP54 [K03106; EC 3.6.5.4]
ftsY (IT072_09145): fused signal recognition particle receptor [K03110]
tatA (IT072_01680): sec-independent protein translocase protein TatA [K03116]
tatA (IT072_11010): sec-independent protein translocase protein TatA [K03116]
tatC (IT072_01670): sec-independent protein translocase protein TatC [K03118]
tatC (IT072_11005): sec-independent protein translocase protein TatC [K03118]
yajC (IT072_11760): preprotein translocase subunit YajC [K03210]
yidC (IT072_20550): membrane protein insertase YidC [K03217]
